AGORA2 Escherichia coli DEC1E: Heme synthesis
Organism: Escherichia coli DEC1E
9 reactions and 12 genes.

1. Ferrochelatase, Cytosol
   Fe2+ + Protoporphyrin -> 2 proton + Protoheme  (cytosol)
   Genes: BF02_RS20720

2. Heme O synthase, EC 2.5.1.-
   Farnesyl diphosphate + Water + Protoheme -> Heme O + Diphosphate  (cytosol)
   Genes: BF02_RS20955

3. glutamate-1-semialdehyde aminotransferase, EC 5.4.3.8
   L-Glutamate 1-semialdehyde <-> 5-Amino-4-oxopentanoate  (cytosol)
   Genes: BF02_RS22040

4. Porphobilinogen Synthase, EC 4.2.1.24
   2 5-Amino-4-oxopentanoate -> 2 Water + proton + Porphobilinogen  (cytosol)
   Genes: BF02_RS21230 or WP_000444012.1

5. Hydroxymethylbilane Synthase, EC 2.5.1.61, 4.3.1.8
   Water + 4 Porphobilinogen -> Hydroxymethylbilane + 4 Ammonium  (cytosol)
   Genes: BF02_RS03255

6. Uroporphyrinogen-Iii Synthase, EC 4.2.1.75
   Hydroxymethylbilane -> Water + Uroporphyrinogen III  (cytosol)
   Genes: (WP_000026055.1 or BF02_RS03260) or (WP_000126705.1 or BF02_RS21315)

7. Uroporphyrinogen Decarboxylase (Uroporphyrinogen Iii), EC 4.1.1.37
   4 proton + Uroporphyrinogen III -> 4 Carbon dioxide + Coproporphyrinogen III  (cytosol)
   Genes: BF02_RS02145

8. Coproporphyrinogen Oxidase (O2 Required), EC 1.3.3.3
   Coproporphyrinogen III + 2 proton + O2 -> 2 Carbon dioxide + 2 Water + Protoporphyrinogen IX  (cytosol)
   Genes: BF02_RS10230

9. uroporphyrinogen decarboxylase (uroporphyrinogen I), EC 4.1.1.37
   UroporphyrinogenI + 4 proton -> 4 Carbon dioxide + Coproporphyrinogen I  (cytosol)
   Genes: BF02_RS02145